One subsystem of Model Exported from COBRA Toolbox (emilpaulitz/PCM), a genome-scale metabolic model of Arabidopsis thaliana: 6 reactions and 9 genes.

- alpha-Ketoglutarate, 2-Oxoglutarate + L-Leucine ⇌ Glutamate + 4-Methyl-2-oxopentanoate in the chloroplast. L-Leucine:2-oxoglutarate aminotransferase (EC 2.6.1.42), encoded by LOC4331322 or LOC4336645 or LOC4339583.
- H2O, water + [FA0705] CoA 2:0 [Acetyl coenzyme A] + 3-Methyl-2-oxobutanoate → CoA + H+, proton + alpha-Isopropylmalate in the chloroplast. acetyl-CoA:3-methyl-2-oxobutanoate C-acetyltransferase (thioester-hydrolysing, carboxymethyl-forming); (EC 2.3.3.13), encoded by LOC4349745 or LOC4351460.
- 2 H+, proton + alpha-Isopropylmalate ⇌ H2O, water + 2-Isopropylmaleate in the chloroplast. 2-Isopropylmalate hydro-lyase (EC 4.2.1.33), encoded by AT2G43090 and lcl_NC_029257.1_prot_XP_015625698.1_274.
- 2 H+, proton + (2R,3S)-3-Isopropylmalate ⇌ H2O, water + 2-Isopropylmaleate in the chloroplast. 3-Isopropylmalate hydro-lyase (EC 4.2.1.33), encoded by AT2G43090 and lcl_NC_029257.1_prot_XP_015625698.1_274.
- NAD+ + H+, proton + (2R,3S)-3-Isopropylmalate → NADH + (2S)-2-Isopropyl-3-oxosuccinate in the chloroplast. (2R,3S)-3-isopropylmalate:NAD+ oxidoreductase (EC 1.1.1.85), encoded by LOC4333613 or lcl_NC_029258.1_prot_XP_015633256.1_3472.
- (2S)-2-Isopropyl-3-oxosuccinate → CO2, carbon dioxide + H+, proton + 4-Methyl-2-oxopentanoate in the chloroplast. 2-Oxo-4-methyl-3-carboxypentanoate decarboxylation (EC 1.1.1.85), encoded by LOC4333613 or lcl_NC_029258.1_prot_XP_015633256.1_3472.

Subsystem: MetaCyc:L-leucine biosynthesis